Cardiolipin Biosynthesis CL(i-16:0/i-16:0/a-21:0/a-21:0) (PW467313)

Organism: Homo sapiens
Category: Metabolic

Description
Cardiolipin (CL) is an important component of the inner mitochondrial membrane where it constitutes about 20% of the total lipid composition. It is essential for the optimal function of numerous enzymes that are involved in mitochondrial energy metabolism (Wikipedia). Cardiolipin biosynthesis occurs mainly in the mitochondria, but there also exists an alternative synthesis route for CDP-diacylglycerol that takes place in the endoplasmic reticulum. This second route may supplement this pathway. All membrane-localized enzymes are coloured dark green in the image. First, dihydroxyacetone phosphate (or glycerone phosphate) from glycolysis is used by the cytosolic enzyme glycerol-3-phosphate dehydrogenase [NAD(+)] to synthesize sn-glycerol 3-phosphate. Second, the mitochondrial outer membrane enzyme glycerol-3-phosphate acyltransferase esterifies an acyl-group to the sn-1 position of sn-glycerol 3-phosphate to form 1-acyl-sn-glycerol 3-phosphate (lysophosphatidic acid or LPA). Third, the enzyme 1-acyl-sn-glycerol-3-phosphate acyltransferase converts LPA into phosphatidic acid (PA or 1,2-diacyl-sn-glycerol 3-phosphate) by esterifying an acyl-group to the sn-2 position of the glycerol backbone. PA is then transferred to the inner mitochondrial membrane to continue cardiolipin synthesis. Fourth, magnesium-dependent phosphatidate cytidylyltransferase catalyzes the conversion of PA into CDP-diacylglycerol. Fifth, CDP-diacylglycerol--glycerol-3-phosphate 3-phosphatidyltransferase synthesizes phosphatidylglycerophosphate (PGP). Sixth, phosphatidylglycerophosphatase and protein-tyrosine phosphatase dephosphorylates PGP to form phosphatidylglycerol (PG). Last, cardiolipin synthase catalyzes the synthesis of cardiolipin by transferring a phosphatidyl group from a second CDP-diacylglycerol to PG. It requires a divalent metal cation cofactor.

Reactions among these elements
1. Dihydroxyacetone phosphate + NADH => Glycerol 3-phosphate + NAD; catalysed by Glycerol-3-phosphate dehydrogenase [NAD(+)], cytoplasmic (GPD1)

Proteins
Glycerol-3-phosphate dehydrogenase [NAD(+)], cytoplasmic (GPD1, P21695); 1-Acyl-sn-glycerol-3-phosphate acyltransferase epsilon (AGPAT5, Q9NUQ2); Phosphatidate cytidylyltransferase 2 (CDS2, O95674); CDP-diacylglycerol--glycerol-3-phosphate 3-phosphatidyltransferase, mitochondrial (PGS1, Q32NB8); Phosphatidylglycerophosphatase and protein-tyrosine phosphatase 1 (PTPMT1, Q8WUK0); Cardiolipin synthase (CRLS1, Q9UJA2); Glycerol-3-phosphate acyltransferase

Genes in the diagram
GPAM

Metabolites
CDP-DG(a-21:0/a-21:0); CDP-DG(i-16:0/i-16:0); Coenzyme A; Cytidine monophosphate; Cytidine triphosphate; Dihydroxyacetone phosphate; Glycerol 3-phosphate; Hydrogen Ion; Isohexadecanoyl-CoA; NAD; NADH; PG(16:0/16:0); Phosphate; Pyrophosphate; Water

References
PMID 16678169, PMID 21173190, PMID 22409430, PMID 18238778, PMID 16460752